Pathway: Fatty acid metabolism - Rickettsia rickettsii Brazil
KEGG pathway rrb01212
Organism: Rickettsia rickettsii Brazil (Prokaryotes > Bacteria > Alphaproteobacteria > Rickettsia)
Derived from the reference map by orthology, which does not show that the pathway is active here.
Class: Pathway map

Fatty acid biosynthesis, elongation (module M00083, complete in this genome):
Step 1: Acetyl-[acyl-carrier protein] + Malonyl-[acyl-carrier protein] => Acetoacetyl-[acp]. Acetyl-[acyl-carrier protein] + Malonyl-[acyl-carrier protein] <=> Acetoacetyl-[acp] + CO2 + Acyl-carrier protein (R04355, EC 2.3.1.179). Catalysed by 3-oxoacyl-[acyl-carrier-protein] synthase II: RPN_00490.
Step 2: Acetoacetyl-[acp] => (3R)-3-Hydroxybutanoyl-[acyl-carrier protein]. (3R)-3-Hydroxybutanoyl-[acyl-carrier protein] + NADP+ <=> Acetoacetyl-[acp] + NADPH + H+ (R04533, EC 1.1.1.100). Catalysed by 3-oxoacyl-[acyl-carrier protein] reductase: fabG (RPN_00500).
Step 3: (3R)-3-Hydroxybutanoyl-[acyl-carrier protein] => But-2-enoyl-[acyl-carrier protein]. (3R)-3-Hydroxybutanoyl-[acyl-carrier protein] <=> But-2-enoyl-[acyl-carrier protein] + H2O (R04428, EC 4.2.1.59). Catalysed by 3-hydroxyacyl-[acyl-carrier-protein] dehydratase: fabZ (RPN_06845).
Step 4: But-2-enoyl-[acyl-carrier protein] => Butyryl-[acp]. Butyryl-[acp] + NAD+ <=> But-2-enoyl-[acyl-carrier protein] + NADH + H+ (R04429, EC 1.3.1.9). Catalysed by enoyl-[acyl-carrier protein] reductase I: RPN_04120. Alternatively: Butyryl-[acp] + NADP+ <=> But-2-enoyl-[acyl-carrier protein] + NADPH + H+ (R04430, EC 1.3.1.10). Catalysed by enoyl-[acyl-carrier protein] reductase I: RPN_04120.
Step 5: Butyryl-[acp] + Malonyl-[acyl-carrier protein] => 3-Oxohexanoyl-[acp]. Butyryl-[acp] + Malonyl-[acyl-carrier protein] <=> 3-Oxohexanoyl-[acp] + CO2 + Acyl-carrier protein (R04952, EC 2.3.1.179). Catalysed by 3-oxoacyl-[acyl-carrier-protein] synthase II: RPN_00490.
Step 6: 3-Oxohexanoyl-[acp] => (3R)-3-Hydroxyhexanoyl-[acyl-carrier protein]. (3R)-3-Hydroxyhexanoyl-[acyl-carrier protein] + NADP+ <=> 3-Oxohexanoyl-[acp] + NADPH + H+ (R04953, EC 1.1.1.100). Catalysed by 3-oxoacyl-[acyl-carrier protein] reductase: fabG.
Step 7: (3R)-3-Hydroxyhexanoyl-[acyl-carrier protein] => trans-Hex-2-enoyl-[acp]. (3R)-3-Hydroxyhexanoyl-[acyl-carrier protein] <=> trans-Hex-2-enoyl-[acp] + H2O (R04954, EC 4.2.1.59). Catalysed by 3-hydroxyacyl-[acyl-carrier-protein] dehydratase: fabZ.
Step 8: trans-Hex-2-enoyl-[acp] => Hexanoyl-[acp]. Hexanoyl-[acp] + NAD+ <=> trans-Hex-2-enoyl-[acp] + NADH + H+ (R04955, EC 1.3.1.9). Catalysed by enoyl-[acyl-carrier protein] reductase I: RPN_04120. Alternatively: Hexanoyl-[acp] + NADP+ <=> trans-Hex-2-enoyl-[acp] + NADPH + H+ (R04956, EC 1.3.1.10). Catalysed by enoyl-[acyl-carrier protein] reductase I: RPN_04120.
Step 9: Hexanoyl-[acp] + Malonyl-[acyl-carrier protein] => 3-Oxooctanoyl-[acp]. Hexanoyl-[acp] + Malonyl-[acyl-carrier protein] <=> 3-Oxooctanoyl-[acp] + CO2 + Acyl-carrier protein (R04957, EC 2.3.1.179). Catalysed by 3-oxoacyl-[acyl-carrier-protein] synthase II: RPN_00490.
Step 10: 3-Oxooctanoyl-[acp] => (3R)-3-Hydroxyoctanoyl-[acyl-carrier protein]. (3R)-3-Hydroxyoctanoyl-[acyl-carrier protein] + NADP+ <=> 3-Oxooctanoyl-[acp] + NADPH + H+ (R04536, EC 1.1.1.100). Catalysed by 3-oxoacyl-[acyl-carrier protein] reductase: fabG.
Step 11: (3R)-3-Hydroxyoctanoyl-[acyl-carrier protein] => trans-Oct-2-enoyl-[acp]. (3R)-3-Hydroxyoctanoyl-[acyl-carrier protein] <=> trans-Oct-2-enoyl-[acp] + H2O (R04537, EC 4.2.1.59). Catalysed by 3-hydroxyacyl-[acyl-carrier-protein] dehydratase: fabZ.
Step 12: trans-Oct-2-enoyl-[acp] => Octanoyl-[acp]. Octanoyl-[acp] + NAD+ <=> trans-Oct-2-enoyl-[acp] + NADH + H+ (R04958, EC 1.3.1.9). Catalysed by enoyl-[acyl-carrier protein] reductase I: RPN_04120. Alternatively: Octanoyl-[acp] + NADP+ <=> trans-Oct-2-enoyl-[acp] + NADPH + H+ (R04959, EC 1.3.1.10). Catalysed by enoyl-[acyl-carrier protein] reductase I: RPN_04120.
Step 13: Octanoyl-[acp] + Malonyl-[acyl-carrier protein] => 3-Oxodecanoyl-[acp]. Octanoyl-[acp] + Malonyl-[acyl-carrier protein] <=> 3-Oxodecanoyl-[acp] + CO2 + Acyl-carrier protein (R04960, EC 2.3.1.179). Catalysed by 3-oxoacyl-[acyl-carrier-protein] synthase II: RPN_00490.
Step 14: 3-Oxodecanoyl-[acp] => (3R)-3-Hydroxydecanoyl-[acyl-carrier protein]. (3R)-3-Hydroxydecanoyl-[acyl-carrier protein] + NADP+ <=> 3-Oxodecanoyl-[acp] + NADPH (R04534, EC 1.1.1.100). Catalysed by 3-oxoacyl-[acyl-carrier protein] reductase: fabG.
Step 15: (3R)-3-Hydroxydecanoyl-[acyl-carrier protein] => trans-Dec-2-enoyl-[acp]. (3R)-3-Hydroxydecanoyl-[acyl-carrier protein] <=> trans-Dec-2-enoyl-[acp] + H2O (R04535, EC 4.2.1.59). Catalysed by 3-hydroxyacyl-[acyl-carrier-protein] dehydratase: fabZ.
Step 16: trans-Dec-2-enoyl-[acp] => Decanoyl-[acp]. Decanoyl-[acp] + NAD+ <=> trans-Dec-2-enoyl-[acp] + NADH + H+ (R04961, EC 1.3.1.9). Catalysed by enoyl-[acyl-carrier protein] reductase I: RPN_04120. Alternatively: Decanoyl-[acp] + NADP+ <=> trans-Dec-2-enoyl-[acp] + NADPH + H+ (R04962, EC 1.3.1.10). Catalysed by enoyl-[acyl-carrier protein] reductase I: RPN_04120.
Step 17: Decanoyl-[acp] + Malonyl-[acyl-carrier protein] => 3-Oxododecanoyl-[acp]. Decanoyl-[acp] + Malonyl-[acyl-carrier protein] <=> 3-Oxododecanoyl-[acp] + CO2 + Acyl-carrier protein (R04963, EC 2.3.1.179). Catalysed by 3-oxoacyl-[acyl-carrier-protein] synthase II: RPN_00490.
Step 18: 3-Oxododecanoyl-[acp] => (3R)-3-Hydroxydodecanoyl-[acyl-carrier protein]. (3R)-3-Hydroxydodecanoyl-[acyl-carrier protein] + NADP+ <=> 3-Oxododecanoyl-[acp] + NADPH + H+ (R04964, EC 1.1.1.100). Catalysed by 3-oxoacyl-[acyl-carrier protein] reductase: fabG.
Step 19: (3R)-3-Hydroxydodecanoyl-[acyl-carrier protein] => trans-Dodec-2-enoyl-[acp]. (3R)-3-Hydroxydodecanoyl-[acyl-carrier protein] <=> trans-Dodec-2-enoyl-[acp] + H2O (R04965, EC 4.2.1.59). Catalysed by 3-hydroxyacyl-[acyl-carrier-protein] dehydratase: fabZ.
Step 20: trans-Dodec-2-enoyl-[acp] => Dodecanoyl-[acyl-carrier protein]. Dodecanoyl-[acyl-carrier protein] + NAD+ <=> trans-Dodec-2-enoyl-[acp] + NADH + H+ (R04724, EC 1.3.1.9). Catalysed by enoyl-[acyl-carrier protein] reductase I: RPN_04120. Alternatively: Dodecanoyl-[acyl-carrier protein] + NADP+ <=> trans-Dodec-2-enoyl-[acp] + NADPH + H+ (R04725, EC 1.3.1.10). Catalysed by enoyl-[acyl-carrier protein] reductase I: RPN_04120.
Step 21: Dodecanoyl-[acyl-carrier protein] + Malonyl-[acyl-carrier protein] => 3-Oxotetradecanoyl-[acp]. Dodecanoyl-[acyl-carrier protein] + Malonyl-[acyl-carrier protein] <=> 3-Oxotetradecanoyl-[acp] + CO2 + Acyl-carrier protein (R04726, EC 2.3.1.179). Catalysed by 3-oxoacyl-[acyl-carrier-protein] synthase II: RPN_00490.
Step 22: 3-Oxotetradecanoyl-[acp] => (3R)-3-Hydroxytetradecanoyl-[acyl-carrier protein]. (3R)-3-Hydroxytetradecanoyl-[acyl-carrier protein] + NADP+ <=> 3-Oxotetradecanoyl-[acp] + NADPH + H+ (R04566, EC 1.1.1.100). Catalysed by 3-oxoacyl-[acyl-carrier protein] reductase: fabG.
Step 23: (3R)-3-Hydroxytetradecanoyl-[acyl-carrier protein] => trans-Tetradec-2-enoyl-[acp]. (3R)-3-Hydroxytetradecanoyl-[acyl-carrier protein] <=> trans-Tetradec-2-enoyl-[acp] + H2O (R04568, EC 4.2.1.59). Catalysed by 3-hydroxyacyl-[acyl-carrier-protein] dehydratase: fabZ.
Step 24: trans-Tetradec-2-enoyl-[acp] => Tetradecanoyl-[acp]. Tetradecanoyl-[acp] + NAD+ <=> trans-Tetradec-2-enoyl-[acp] + NADH + H+ (R04966, EC 1.3.1.9). Catalysed by enoyl-[acyl-carrier protein] reductase I: RPN_04120. Alternatively: Tetradecanoyl-[acp] + NADP+ <=> trans-Tetradec-2-enoyl-[acp] + NADPH + H+ (R04967, EC 1.3.1.10). Catalysed by enoyl-[acyl-carrier protein] reductase I: RPN_04120.
Step 25: Tetradecanoyl-[acp] + Malonyl-[acyl-carrier protein] => 3-Oxohexadecanoyl-[acp]. Tetradecanoyl-[acp] + Malonyl-[acyl-carrier protein] <=> 3-Oxohexadecanoyl-[acp] + CO2 + Acyl-carrier protein (R04968, EC 2.3.1.179). Catalysed by 3-oxoacyl-[acyl-carrier-protein] synthase II: RPN_00490.
Step 26: 3-Oxohexadecanoyl-[acp] => (3R)-3-Hydroxypalmitoyl-[acyl-carrier protein]. (3R)-3-Hydroxypalmitoyl-[acyl-carrier protein] + NADP+ <=> 3-Oxohexadecanoyl-[acp] + NADPH + H+ (R04543, EC 1.1.1.100). Catalysed by 3-oxoacyl-[acyl-carrier protein] reductase: fabG.
Step 27: (3R)-3-Hydroxypalmitoyl-[acyl-carrier protein] => trans-Hexadec-2-enoyl-[acp]. (3R)-3-Hydroxypalmitoyl-[acyl-carrier protein] <=> trans-Hexadec-2-enoyl-[acp] + H2O (R04544, EC 4.2.1.59). Catalysed by 3-hydroxyacyl-[acyl-carrier-protein] dehydratase: fabZ.
Step 28: trans-Hexadec-2-enoyl-[acp] => Hexadecanoyl-[acp]. Hexadecanoyl-[acp] + NAD+ <=> trans-Hexadec-2-enoyl-[acp] + NADH + H+ (R04969, EC 1.3.1.9). Catalysed by enoyl-[acyl-carrier protein] reductase I: RPN_04120. Alternatively: Hexadecanoyl-[acp] + NADP+ <=> trans-Hexadec-2-enoyl-[acp] + NADPH + H+ (R04970, EC 1.3.1.10). Catalysed by enoyl-[acyl-carrier protein] reductase I: RPN_04120.

Fatty acid biosynthesis, initiation (module M00082, partly present):
Step 1: Acetyl-CoA => Malonyl-CoA. Reaction R00742. No gene is listed for this step.
Step 2: Malonyl-CoA => Malonyl-[acyl-carrier protein]. Malonyl-CoA + Acyl-carrier protein <=> CoA + Malonyl-[acyl-carrier protein] (R01626, EC 2.3.1.39). Catalysed by [acyl-carrier-protein] S-malonyltransferase: RPN_00805.
Step 3: From the substrate of step 1: Acetyl-CoA => Acetyl-[acyl-carrier protein]. Reaction R01624. No gene is listed for this step.
Step 4: Acetyl-[acyl-carrier protein] + Malonyl-[acyl-carrier protein] => Acetoacetyl-[acp]. Reaction R04355 (RPN_00490), as in step 1 of module M00083.
- Alternative to steps 3-4: Acetyl-CoA + Malonyl-[acyl-carrier protein] => Acetoacetyl-[acp]. Acetyl-CoA + Malonyl-[acyl-carrier protein] <=> Acetoacetyl-[acp] + CoA + CO2 (R10707, EC 2.3.1.180). Catalysed by 3-oxoacyl-[acyl-carrier-protein] synthase III: RPN_00430.

Further reactions:
- Hexadecanoyl-[acp] => 3-Oxostearoyl-[acp]. Hexadecanoyl-[acp] + Malonyl-[acyl-carrier protein] <=> 3-Oxostearoyl-[acp] + Acyl-carrier protein + CO2 (R07762, EC 2.3.1.179). Catalysed by 3-oxoacyl-[acyl-carrier-protein] synthase II: RPN_00490.
- 3-Oxostearoyl-[acp] => (3R)-3-Hydroxyoctadecanoyl-[acyl-carrier protein]. 3-Oxostearoyl-[acp] + NADPH + H+ <=> (3R)-3-Hydroxyoctadecanoyl-[acyl-carrier protein] + NADP+ (R07763, EC 1.1.1.100). Catalysed by 3-oxoacyl-[acyl-carrier protein] reductase: fabG.
- (3R)-3-Hydroxyoctadecanoyl-[acyl-carrier protein] => (2E)-Octadecenoyl-[acp]. (3R)-3-Hydroxyoctadecanoyl-[acyl-carrier protein] <=> (2E)-Octadecenoyl-[acp] + H2O (R07764, EC 2.3.1.-, 4.2.1.-). Catalysed by 3-hydroxyacyl-[acyl-carrier-protein] dehydratase: fabZ.
- (2E)-Octadecenoyl-[acp] => Octadecanoyl-[acyl-carrier protein]. (2E)-Octadecenoyl-[acp] + NADH + H+ <=> Octadecanoyl-[acyl-carrier protein] + NAD+ (R07765, EC 1.3.1.9). Catalysed by enoyl-[acyl-carrier protein] reductase I: RPN_04120.
- Links Stearoyl-CoA and Oleoyl-CoA. Stearoyl-CoA + 2 Ferrocytochrome b5 + Oxygen + 2 H+ <=> Oleoyl-CoA + 2 Ferricytochrome b5 + 2 H2O (R02222, EC 1.14.19.1). Catalysed by stearoyl-CoA desaturase (Delta-9 desaturase): RPN_06515.

Modules complete in this genome:
- Fatty acid biosynthesis, elongation (M00083)
